Path2Models BMID000000142449: One carbon pool by folate
Organism: Staphylococcus aureus subsp. aureus HO 5096 0412
21 reactions and 12 genes.
The model assigns no subsystems; reactions are grouped by the KEGG pathway of their KEGG reaction, so a group may be only a fragment of its pathway. Arrows are two-way because the pipeline did not curate directions.

1. 5,10-Methylenetetrahydrofolate:dUMP C-methyltransferase, EC 2.1.1.45
   (6R)-5,10-methylenetetrahydrofolate + dUMP ⇌ dTMP + dihydrofolate(2-)  (intracellular)
   Genes: SAEMRSA15_12900

2. 5,6,7,8-tetrahydrofolate:NAD+ oxidoreductase, EC 1.5.1.3
   H(+) + NADH(2-) + dihydrofolate(2-) ⇌ (6S)-5,6,7,8-tetrahydrofolate + NAD(+)  (intracellular)
   Genes: SAEMRSA15_12890

3. dihydrofolate:NAD+ oxidoreductase, EC 1.5.1.3
   H(+) + NADH(2-) + folate ⇌ dihydrofolate(2-) + NAD(+)  (intracellular)
   Genes: SAEMRSA15_12890

4. 5,6,7,8-tetrahydrofolate:NADP+ oxidoreductase, EC 1.5.1.3
   H(+) + dihydrofolate(2-) + NADPH ⇌ NADP(+) + (6S)-5,6,7,8-tetrahydrofolate  (intracellular)
   Genes: SAEMRSA15_12890

5. dihydrofolate:NADP+ oxidoreductase, EC 1.5.1.3
   H(+) + NADPH + folate ⇌ dihydrofolate(2-) + NADP(+)  (intracellular)
   Genes: SAEMRSA15_12890

6. 5,10-methylenetetrahydrofolate:NADP+ oxidoreductase, EC 1.5.1.5
   (6R)-5,10-methylenetetrahydrofolate + NADP(+) ⇌ (6R)-5,10-methenyltetrahydrofolate + NADPH  (intracellular)
   Genes: SAEMRSA15_08940

7. R04326, EC 2.1.2.2
   H2O + N(1)-(5-phospho-D-ribosyl)glycinamide(1-) + (6R)-5,10-methenyltetrahydrofolate ⇌ 2 H(+) + N(2)-formyl-N(1)-(5-phospho-D-ribosyl)glycinamide(2-) + (6S)-5,6,7,8-tetrahydrofolate  (intracellular)
   Genes: SAEMRSA15_09030

8. 10-Formyltetrahydrofolate:5'-phosphoribosylglycinamide formyltransferase, EC 2.1.2.2
   H(+) + N(2)-formyl-N(1)-(5-phospho-D-ribosyl)glycinamide(2-) + (6S)-5,6,7,8-tetrahydrofolate ⇌ 10-formyltetrahydrofolate(2-) + N(1)-(5-phospho-D-ribosyl)glycinamide(1-)  (intracellular)
   Genes: SAEMRSA15_09030 or SAEMRSA15_09040 or SAEMRSA15_16400

9. 10-Formyltetrahydrofolate:5'-phosphoribosyl-5-amino-4-imidazolecarboxamide formyltransferase, EC 2.1.2.3
   10-formyltetrahydrofolate(2-) + 5-amino-1-(5-phospho-D-ribosyl)imidazole-4-carboxamide(2-) ⇌ 5-formamido-1-(5-phospho-D-ribosyl)imidazole-4-carboxamide(2-) + (6S)-5,6,7,8-tetrahydrofolate  (intracellular)
   Genes: SAEMRSA15_09040 or SAEMRSA15_09030 or SAEMRSA15_16400

10. 5,10-Methylenetetrahydrofolate:glycine hydroxymethyltransferase, EC 2.1.2.1
   (6R)-5,10-methylenetetrahydrofolate + H2O + glycine ⇌ L-serine + (6S)-5,6,7,8-tetrahydrofolate  (intracellular)
   Genes: SAEMRSA15_20210 or SAEMRSA15_14570

11. S-aminomethyldihydrolipoylprotein:(6S)-tetrahydrofolate aminomethyltransferase (ammonia-forming), EC 2.1.2.10
   NH4(+) + dihydrolipoylprotein + (6R)-5,10-methylenetetrahydrofolate ⇌ (6S)-5,6,7,8-tetrahydrofolate + S(8)-aminomethyldihydrolipoylprotein  (intracellular)
   Genes: SAEMRSA15_14570 or SAEMRSA15_20210

12. 10-Formyltetrahydrofolate:L-methionyl-tRNA N-formyltransferase, EC 2.1.2.9
   (6S)-5,6,7,8-tetrahydrofolate + N-formylmethionyl-tRNA(fMet) ⇌ 10-formyltetrahydrofolate(2-) + Met-tRNA(Met)  (intracellular)
   Genes: SAEMRSA15_10490

13. 5,10-Methenyltetrahydrofolate 5-hydrolase (decyclizing), EC 3.5.4.9, 6.3.4.3
   H2O + (6R)-5,10-methenyltetrahydrofolate ⇌ H(+) + 10-formyltetrahydrofolate(2-)  (intracellular)
   Genes: SAEMRSA15_08940

14. Formate:tetrahydrofolate ligase (ADP-forming), EC 3.5.4.9, 6.3.4.3
   ATP + formate + (6S)-5,6,7,8-tetrahydrofolate ⇌ 10-formyltetrahydrofolate(2-) + ADP + phosphate  (intracellular)
   Genes: SAEMRSA15_16400 or SAEMRSA15_09030 or SAEMRSA15_09040

15. 5,6,7,8-tetrahydrofolate:NAD+ oxidoreductase, EC 1.5.1.3
   2 H(+) + 2 NADH(2-) + folate ⇌ (6S)-5,6,7,8-tetrahydrofolate + 2 NAD(+)  (intracellular)
   Genes: SAEMRSA15_12890

16. 5,10-methylenetetrahydrofolate:NAD+ oxidoreductase, EC 1.5.1.15, 1.5.1.5
   (6R)-5,10-methylenetetrahydrofolate + NAD(+) ⇌ NADH(2-) + (6R)-5,10-methenyltetrahydrofolate  (intracellular)
   Genes: SAEMRSA15_08940

17. S-Aminomethyldihydrolipoylprotein:(6S)-tetrahydrofolate aminomethyltransferase (ammonia-forming), EC 2.1.2.10
   H2O + (6R)-5,10-methenyltetrahydrofolate ⇌ H(+) + 5-Formyltetrahydrofolate  (intracellular)
   Genes: SAEMRSA15_14570

18. 5,6,7,8-tetrahydrofolate:NADP+ oxidoreductase, EC 1.5.1.3
   2 H(+) + 2 NADPH + folate ⇌ 2 NADP(+) + (6S)-5,6,7,8-tetrahydrofolate  (intracellular)
   Genes: SAEMRSA15_12890

19. 5-Formiminotetrahydrofolate:L-glutamate N-formiminotransferase, EC 2.1.2.5, 4.3.1.4
   L-glutamate + 5-formimidoyltetrahydrofolate(2-) ⇌ N-formimidoyl-L-glutamate(1-) + (6S)-5,6,7,8-tetrahydrofolate  (intracellular)
   Genes: SAEMRSA15_22310

20. 5-Methyltetrahydrofolate:L-homocysteine S-methyltransferase, EC 2.1.1.13, 2.1.1.14
   L-methionine zwitterion + (6S)-5,6,7,8-tetrahydrofolate ⇌ homocysteine zwitterion + 5-methyltetrahydrofolate(2-)  (intracellular)
   Genes: SAEMRSA15_03110 or SAEMRSA15_03120

21. 5,10-Methylenetetrahydrofolate:D-alanine 2-hydroxymethyltransferase, EC 2.1.2.7
   D-alanine zwitterion + (6R)-5,10-methylenetetrahydrofolate + H2O ⇌ 2-methylserine zwitterion + (6S)-5,6,7,8-tetrahydrofolate  (intracellular)
   Genes: SAEMRSA15_14570 or SAEMRSA15_20210